A KEGG organism pathway
Organism: Paenibacillus sp. FSL P4-0081 (Prokaryotes > Bacteria > Bacilli > Paenibacillus)
Derived from the reference map by orthology, which does not show that the pathway is active here.

Reactions
Glutathione => Glutathione disulfide. Hydrogen peroxide + 2 Glutathione <=> Glutathione disulfide + 2 H2O (R00274, EC 1.11.1.9). Catalysed by glutathione peroxidase: P40081_33395, P40081_07115, P40081_35380.
NADP+ => NADPH. Isocitrate + NADP+ <=> 2-Oxoglutarate + CO2 + NADPH + H+ (R00267, EC 1.1.1.42). Catalysed by isocitrate dehydrogenase: P40081_11420.
NADP+ => NADPH. 6-Phospho-D-gluconate + NADP+ <=> D-Ribulose 5-phosphate + CO2 + NADPH + H+ (R01528, EC 1.1.1.44). Catalysed by 6-phosphogluconate dehydrogenase: P40081_21120, P40081_15645.
NADP+ => NADPH. beta-D-Glucose 6-phosphate + NADP+ <=> D-Glucono-1,5-lactone 6-phosphate + NADPH + H+ (R02736, EC 1.1.1.363, 1.1.1.49). Catalysed by glucose-6-phosphate 1-dehydrogenase: P40081_32370, P40081_21125.
Putrescine => Spermidine. S-Adenosylmethioninamine + Putrescine <=> 5'-Methylthioadenosine + Spermidine (R01920, EC 2.5.1.16). Catalysed by spermidine synthase: P40081_04980.
Cadaverine => Aminopropylcadaverine. S-Adenosylmethioninamine + Cadaverine <=> 5'-Methylthioadenosine + Aminopropylcadaverine (R08359, EC 2.5.1.16). Catalysed by spermidine synthase: P40081_04980.

The pathway described above: Glutathione metabolism - Paenibacillus sp. FSL P4-0081
KEGG pathway paen00480
Class: Metabolism > Metabolism of other amino acids
